One subsystem of 633701.0 (lanl/friendlyNets), a genome-scale metabolic model of Hoylesella saccharolytica: 4 reactions and 5 genes.
The model file names no subsystems; reactions are grouped by the subsystem or pathway that their identifiers have in BiGG, VMH, KEGG or MetaCyc, so a group may be only a fragment of its pathway.

- NAD + D-Lactate <-> NADH + Pyruvate + H+ in the cytosol. (R)-Lactate:NAD+ oxidoreductase (EC 1.1.1.28), encoded by EKX99509.1.
- ATP + Phosphate + Pyruvate -> PPi + AMP + Phosphoenolpyruvate + 2 H+ in the cytosol. ATP:pyruvate,phosphate phosphotransferase (EC 2.7.9.1), encoded by EKY02056.1 or EKY02055.1.
- NADP + L-Malate -> NADPH + CO2 + Pyruvate in the cytosol. (S)-Malate:NADP+ oxidoreductase(oxaloacetate-decarboxylating) (EC 1.1.1.40), encoded by EKX99565.1.
- Acetyl-CoA + Formate -> CoA + Pyruvate in the cytosol. Acetyl-CoA:formate C-acetyltransferase (EC 2.3.1.54), encoded by EKX97285.1.

Subsystem: Pyruvate metabolism